Folate metabolism in Lactobacillus reuteri CF48 3A
Subsystem of AGORA2 Lactobacillus reuteri CF48 3A, a genome-scale metabolic model of Lactobacillus reuteri CF48 3A, version 2.01. It holds 19 reactions and 16 genes.
Reactions are grouped by the subsystem they have in other AGORA2 strains.

1. alkaline phosphatase (Dihydroneopterin), EC 3.1.3.1
   7,8-dihydroneopterin 3-triphosphate(4-) + 3 Water -> Dihydroneopterin + 2 proton + 3 hydrogenphosphate  (cytoplasm)
   Genes: 525341.3.peg.7
   MetaNetX MNXR603

2. dihydroneopterin aldolase, EC 4.1.2.25
   Dihydroneopterin -> 2-Amino-4-hydroxy-6-hydroxymethyl-7,8-dihydropteridine + glycolaldehyde  (cytoplasm)
   Genes: 525341.3.775_7.peg
   MetaNetX MNXR1567

3. dihydropteroate synthase, EC 2.5.1.15
   2-Amino-4-hydroxy-6-hydroxymethyl-7,8-dihydropteridine + 4-Aminobenzoate -> Dihydropteroate + Water  (cytoplasm)
   Genes: 525341.3.peg.780
   MetaNetX MNXR1587

4. dihydrofolate synthase, EC 6.3.2.12
   ATP + Dihydropteroate + L-glutamate -> ADP + 7,8-Dihydrofolate + proton + hydrogenphosphate  (cytoplasm)
   Genes: 525341.3.1523_11_19.peg or 525341.3.778_11_19.peg
   MetaNetX MNXR32670

5. dihydrofolate reductase, EC 1.5.1.3
   7,8-Dihydrofolate + Nicotinamide adenine dinucleotide phosphate <-> Folate + Nicotinamide adenine dinucleotide phosphate - reduced  (cytoplasm)
   Genes: 525341.3.peg.812
   MetaNetX MNXR2269

6. Dihydrofolate Reductase, EC 1.5.1.3
   7,8-Dihydrofolate + proton + Nicotinamide adenine dinucleotide phosphate - reduced <-> Nicotinamide adenine dinucleotide phosphate + 5,6,7,8-Tetrahydrofolate  (cytoplasm)
   Genes: 525341.3.812_12.peg
   Rhea 15012; KEGG R00939; MetaNetX MNXR97401

7. TetrahydrofolateL-glutamate gamma-ligase (ADP-forming), EC 6.3.2.17
   ATP + L-glutamate + 5,6,7,8-Tetrahydrofolate -> ADP + proton + hydrogenphosphate + Tetrahydrofolyl-[Glu](2)  (cytoplasm)
   Genes: 525341.3.1523_11_19.peg or 525341.3.778_11_19.peg
   MetaNetX MNXR82872

8. Formate-Tetrahydrofolate Ligase, EC 6.3.2.17
   ATP + Formate + 5,6,7,8-Tetrahydrofolate -> 10-Formyltetrahydrofolate + ADP + hydrogenphosphate  (cytoplasm)
   Genes: 525341.3.peg.332
   MetaNetX MNXR2319

9. Folylpolyglutamate Synthetase (10Fthf), EC 6.3.2.17
   10-Formyltetrahydrofolate + ATP + 4 L-glutamate -> 10-formyltetrahydrofolate-[Glu](5) + ADP + 3 Water + proton + hydrogenphosphate  (cytoplasm)
   Genes: 525341.3.peg.1523 or 525341.3.peg.778
   MetaNetX MNXR81305

10. Methenyltetrahydrofolate Cyclohydrolase, EC 3.5.4.9
   Water + 5,10-Methenyltetrahydrofolate <-> 10-Formyltetrahydrofolate + proton  (cytoplasm)
   Genes: 525341.3.peg.1682 or 525341.3.peg.332
   Rhea 23703; KEGG R01655; MetaNetX MNXR101748

11. 2-amino-4-hydroxy-6-hydroxymethyldihydropteridine diphosphokinase, EC 2.7.6.3
   2-Amino-4-hydroxy-6-hydroxymethyl-7,8-dihydropteridine + ATP -> 2-Amino-4-hydroxy-6-hydroxymethyl-7,8-dihydropteridine diphosphate + AMP + proton  (cytoplasm)
   Genes: 525341.3.776.peg
   MetaNetX MNXR55638

12. dihydropteroate synthase, EC 2.5.1.15
   2-Amino-4-hydroxy-6-hydroxymethyl-7,8-dihydropteridine diphosphate + 4-Aminobenzoate -> Dihydropteroate + Diphosphate  (cytoplasm)
   Genes: 525341.3.780.peg
   MetaNetX MNXR69004

13. Meso-diaminopimelate D-dehydrogenase, EC 1.4.1.16
   meso-2,6-Diaminoheptanedioate + Water + Nicotinamide adenine dinucleotide phosphate <-> proton + L-2-Amino-6-oxopimelate + Nicotinamide adenine dinucleotide phosphate - reduced + Ammonium  (cytoplasm)
   Genes: 525341.3.1400.peg
   MetaNetX MNXR93769

14. 5-Formethyltetrahydrofolate Cyclo-Ligase, EC 6.3.3.2
   5-formyltetrahydrofolate(2-) + ATP -> ADP + 5,10-Methenyltetrahydrofolate + hydrogenphosphate  (cytoplasm)
   Genes: 525341.3.peg.1829
   Rhea 10491; KEGG R02301; MetaNetX MNXR99668

15. Methylenetetrahydrofolate Dehydrogenase (NADP), EC 1.5.1.5
   5,10-Methylenetetrahydrofolate + Nicotinamide adenine dinucleotide phosphate <-> 5,10-Methenyltetrahydrofolate + Nicotinamide adenine dinucleotide phosphate - reduced  (cytoplasm)
   Genes: 525341.3.peg.1682
   Rhea 22815; KEGG R01220; MetaNetX MNXR101749

16. GTP 7, 8-8, 9-Dihydrolase, EC 3.5.4.16
   GTP + Water -> Formamidopyrimidine nucleoside triphosphate  (cytoplasm)
   Genes: 525341.3.peg.777
   MetaNetX MNXR2834

17. Formamidopyrimidine Nucleoside Triphosphate 7, 8-8, 9-Dihydrolase, EC 3.5.4.16
   Formamidopyrimidine nucleoside triphosphate + Water -> 2,5-Diaminopyrimidine nucleoside triphosphate + Formate + proton  (cytoplasm)
   Genes: 525341.3.peg.777
   MetaNetX MNXR85297

18. GTP 7, 8-8, 9-Dihydrolase, EC 3.5.4.16
   2,5-Diaminopyrimidine nucleoside triphosphate -> 2,5-Diamino-6-(5-triphosphoryl-3,4-trihydroxy-2-oxopentyl)- amino-4-oxopyrimidine  (cytoplasm)
   Genes: 525341.3.peg.777
   MetaNetX MNXR74388

19. 2-Amino-4-Hydroxy-6- (Erythro-1, 2, 3-Trihydroxypropyl) Dihydropteridine Triphosphate 7, 8-8, 9-Dihydrolase, EC 3.5.4.16
   7,8-dihydroneopterin 3-triphosphate(4-) + Water -> 2,5-Diamino-6-(5-triphosphoryl-3,4-trihydroxy-2-oxopentyl)- amino-4-oxopyrimidine  (cytoplasm)
   Genes: 525341.3.peg.777
   MetaNetX MNXR74304